Peptide metabolism in Helicobacter pylori GAM263BFi
Subsystem of AGORA2 Helicobacter pylori GAM263BFi, a genome-scale metabolic model of Helicobacter pylori GAM263BFi, version 2.01. It holds 18 reactions and 3 genes.
Reactions are grouped by the subsystem they have in other AGORA2 strains.

reaction | equation | compartment | EC | gene rule | PMID
ALAASP1c: Hydrolysis of L-alanyl-L-aspartate | L-alanyl-L-aspartate + H2O <=> L-alanine + L-aspartate | cytoplasm | 3.4.11.23 | WP_001955495.1 or HMPREF1419_RS03295 or HMPREF1419_RS05805 | -
ALAGLN1c: Hydrolysis of L-alanyl-L-glutamine | L-alanyl-L-glutamine + H2O <=> L-alanine + L-glutamine | cytoplasm | 3.4.11.23 | HMPREF1419_RS03295 or WP_001955495.1 or HMPREF1419_RS05805 | -
ALAGLU1c: Hydrolysis of L-alanyl-L-glutamate | L-alanyl-L-glutamate + H2O <=> L-alanine + L-glutamate | cytoplasm | 3.4.11.23 | HMPREF1419_RS03295 or WP_001955495.1 or HMPREF1419_RS05805 | -
ALAGLY1c: Hydrolysis of L-alanylglycine | L-alanylglycine + H2O <=> L-alanine + Glycine | cytoplasm | 3.4.11.23 | WP_001955495.1 or HMPREF1419_RS03295 or HMPREF1419_RS05805 | -
ALAHIS1c: Hydrolysis of L-alanyl-L-histidine | L-alanyl-L-histidine + H2O <=> L-alanine + L-histidine | cytoplasm | 3.4.11.23 | HMPREF1419_RS03295 or WP_001955495.1 or HMPREF1419_RS05805 | -
ALALEU1c: Hydrolysis of L-alanyl-L-leucine | L-alanyl-L-leucine + H2O <=> L-alanine + L-leucine | cytoplasm | 3.4.11.23 | WP_001955495.1 or HMPREF1419_RS03295 or HMPREF1419_RS05805 | -
ALATHR1c: Hydrolysis of L-alanyl-L-threonine | L-alanyl-L-threonine + H2O <=> L-alanine + L-threonine | cytoplasm | 3.4.11.23 | HMPREF1419_RS03295 or WP_001955495.1 or HMPREF1419_RS05805 | -
METALA1c: Hydrolysis of L-methionyl-L-alanine | H2O + L-methionyl-L-alanine <=> L-alanine + L-methionine | cytoplasm | 3.4.11.23 | WP_001955495.1 or HMPREF1419_RS03295 or HMPREF1419_RS05805 | -
GLYMET1c: Hydrolysis of Glycyl-L-methionine | Glycyl-L-methionine + H2O <=> Glycine + L-methionine | cytoplasm | 3.4.11.23 | HMPREF1419_RS03295 or WP_001955495.1 or HMPREF1419_RS05805 | -
GLYASN1c: Hydrolysis of Glycyl-L-asparagine | Glycyl-L-asparagine + H2O <=> L-asparagine + Glycine | cytoplasm | 3.4.11.23 | HMPREF1419_RS03295 or WP_001955495.1 or HMPREF1419_RS05805 | -
GLYASP1c: Hydrolysis of Glycyl-L-aspartate | Glycyl-L-aspartate + H2O <=> L-aspartate + Glycine | cytoplasm | 3.4.11.23 | HMPREF1419_RS03295 or WP_001955495.1 or HMPREF1419_RS05805 | -
GLYGLN1c: Hydrolysis of Glycyl-L-glutamine | Glycyl-L-glutamine + H2O <=> L-glutamine + Glycine | cytoplasm | 3.4.11.23 | HMPREF1419_RS03295 or WP_001955495.1 or HMPREF1419_RS05805 | -
GLYGLU1c: Hydrolysis of Glycyl-L-glutamate | Glycyl-L-glutamate + H2O <=> L-glutamate + Glycine | cytoplasm | 3.4.11.23 | WP_001955495.1 or HMPREF1419_RS03295 or HMPREF1419_RS05805 | -
GLYLEUHYDROc: Hydrolysis of Glycylleucine | Glycylleucine + H2O <=> Glycine + L-leucine | cytoplasm | 3.4.11.2 | WP_001955495.1 or HMPREF1419_RS03295 or HMPREF1419_RS05805 | -
GLYPHEHYc: Hydrolysis of Glycylphenylalanine | Glycylphenylalanine + H2O <=> Glycine + L-phenylalanine | cytoplasm | 3.4.11.2 | HMPREF1419_RS03295 or WP_001955495.1 or HMPREF1419_RS05805 | -
GLYPROPRO1c: Hydrolysis of Prolylglycine | Glycylproline + H2O <=> Glycine + L-proline | cytoplasm | 3.4.13.18 | WP_001955495.1 or HMPREF1419_RS03295 or HMPREF1419_RS05805 | -
GLYTYR1c: Hydrolysis of Glycyl-L-tyrosine | Glycyl-L-tyrosine + H2O <=> Glycine + L-tyrosine | cytoplasm | 3.4.11.23 | HMPREF1419_RS03295 or WP_001955495.1 or HMPREF1419_RS05805 | -
AMPTASEGC: Gly-Cys aminopeptidase | Gly-Cys + H2O => L-cysteine + Glycine | cytoplasm | - | HMPREF1419_RS03295 or WP_001955495.1 or HMPREF1419_RS05805 | -